Organism: Bos taurus
Category: Metabolite Pathway / Metabolic
Propagated by homology from SMP0016822

Description:
A triglyceride (TG, triacylglycerol, TAG, or triacylglyceride) is an ester derived from glycerol and three fatty acids. Triglycerides are the main constituents of body fat in humans and other animals, as well as vegetable fat. They are also present in the blood to enable the bidirectional transference of adipose fat and blood glucose from the liver, and are a major component of human skin oils. (Wikipedia) De novo biosynthesis of triglycerides is also known as the phosphatidic acid pathway, and it is mainly associated with the liver and adipose tissue. All membrane-localized enzymes are coloured dark green in the image. First, dihydroxyacetone phosphate (or glycerone phosphate) from glycolysis is used by the cytosolic enzyme glycerol-3-phosphate dehydrogenase [NAD(+)] to synthesize sn-glycerol 3-phosphate. Second, the mitochondrial outer membrane enzyme glycerol-3-phosphate acyltransferase esterifies an acyl-group to the sn-1 position of sn-glycerol 3-phosphate to form 1-acyl-sn-glycerol 3-phosphate (lysophosphatidic acid or LPA). The next three steps are localized to the endoplasmic reticulum membrane. The enzyme 1-acyl-sn-glycerol-3-phosphate acyltransferase converts LPA into phosphatidic acid (1,2-diacyl-sn-glycerol 3-phosphate) by esterifying an acyl-group to the sn-2 position of the glycerol backbone. Next, magnesium-dependent phosphatidate phosphatase catalyzes the conversion of phosphatidic acid into diacylglycerol. Last, the enzyme diacylglycerol O-acyltransferase synthesizes triacylglycerol from diacylglycerol and a fatty acyl-CoA.

Reactions among these elements:
1. Dihydroxyacetone phosphate + NADH => Glycerol 3-phosphate + NAD; enzyme: Glycerol-3-phosphate dehydrogenase [NAD(+)], cytoplasmic (GPD1)
2. Tetradecanoyl-CoA  + Glycerol 3-phosphate => Coenzyme A + LysoPA(14:0/0:0); enzyme: Glycerol-3-phosphate acyltransferase (GNPAT), glycerol-3-phosphate acyltransferase
3. LysoPA(14:0/0:0) + Eicosatetraenoyl-CoA => Coenzyme A + PA(14:0/20:4(8Z,11Z,14Z,17Z)); enzyme: 1-Acyl-sn-glycerol-3-phosphate acyltransferase (AGPAT1)
4. PA(14:0/20:4(8Z,11Z,14Z,17Z)) + Water => DG(14:0/20:4(8Z,11Z,14Z,17Z)/0:0) + Phosphate; enzyme: Phosphatidate phosphatase
5. DG(14:0/20:4(8Z,11Z,14Z,17Z)/0:0) + Myristoleoyl-CoA => TG(14:0/20:4(8Z,11Z,14Z,17Z)/14:1(9Z)) + Coenzyme A; enzyme: Diacylglycerol O-acyltransferase

Proteins:
Glycerol-3-phosphate dehydrogenase [NAD(+)], cytoplasmic (GPD1, Q5EA88)

Metabolites:
Coenzyme A; DG(14:0/20:4(8Z,11Z,14Z,17Z)/0:0); Dihydroxyacetone phosphate; Eicosatetraenoyl-CoA; Glycerol 3-phosphate; Hydrogen Ion; LysoPA(14:0/0:0); Myristoleoyl-CoA; NAD; NADH; PA(14:0/20:4(8Z,11Z,14Z,17Z)); Phosphate; Tetradecanoyl-CoA ; TG(14:0/20:4(8Z,11Z,14Z,17Z)/14:1(9Z)); Water

References:
PMID 16305752, PMID 16276094, PMID 11860120, PMID 19393038, PMID 11827942, PMID 12077321

Pathway: De Novo Triacylglycerol Biosynthesis TG(14:0/20:4(8Z,11Z,14Z,17Z)/14:1(9Z)) (SMP0151343)